Biotin metabolism in Helicobacter pylori J99
Subsystem of AGORA2 Helicobacter pylori J99, a genome-scale metabolic model of Helicobacter pylori J99, version 2.01. It holds 8 reactions and 8 genes.
Reactions are grouped by the subsystem they have in other AGORA2 strains.

1. 8-amino-7-oxononanoate synthase (AOXSr), EC 2.3.1.47
   L-alanine + proton + Pimeloyl-CoA <-> 8-Amino-7-oxononanoate + Carbon dioxide + Coenzyme A  (cytoplasm)
   MetaNetX MNXR733

2. adenosylmethionine-8-amino-7-oxononanoate transaminase (AMAOTr), EC 2.6.1.62
   8-Amino-7-oxononanoate + S-Adenosyl-L-methionine <-> S-Adenosyl-4-methylthio-2-oxobutanoate + 7,8-Diaminononanoate  (cytoplasm)
   Genes: 85963.7.993.peg
   MetaNetX MNXR700

3. dethiobiotin synthase (DBTS), EC 6.3.3.3
   ATP + Carbon dioxide + 7,8-Diaminononanoate -> ADP + Dethiobiotin + 3 proton + hydrogenphosphate  (cytoplasm)
   Genes: 85963.7.30.peg
   MetaNetX MNXR1455

4. Biotin synthase (BTS4), EC 2.8.1.6
   S-Adenosyl-L-methionine + Dethiobiotin + Sulfur -> Biotin + 5-Deoxyadenosine + proton + L-methionine  (cytoplasm)
   Genes: 85963.7.1407.peg
   MetaNetX MNXR81823

5. Biotin sulfoxide reductase (BSORx), EC 1.-.-.-
   d-biotin d-sulfoxide + proton + Nicotinamide adenine dinucleotide - reduced -> Biotin + Water + Nicotinamide adenine dinucleotide  (cytoplasm)
   Genes: YH61_RS07685 or WP_046656318.1
   MetaNetX MNXR26767

6. Biotin sulfoxide reductase (BSORy), EC 1.-.-.-
   d-biotin d-sulfoxide + proton + Nicotinamide adenine dinucleotide phosphate - reduced -> Biotin + Water + Nicotinamide adenine dinucleotide phosphate  (cytoplasm)
   Genes: WP_046656318.1 or YH61_RS07685
   MetaNetX MNXR26768

7. biotin-carboxyl-carrier-protein:carbon-dioxide ligase (ADP-forming) (BTNCLi)
   Holocarboxylase (biotin covalent bound to Lys residue of apoC) + ATP + Bicarbonate -> ADP + Carboxybiotin-carboxyl-carrier protein + proton + hydrogenphosphate  (cytoplasm)
   Genes: unknown gene and YH61_RS07500 and unknown gene and YH61_RS07505

8. Malonyl-CoA methyltransferase BioC (MALCOAMT), EC 2.1.1.197
   S-Adenosyl-L-methionine + Malonyl-CoA -> S-Adenosyl-L-homocysteine + Malonyl-CoA methyl ester  (cytoplasm)
   Genes: 85963.7.1276.peg

Genes: 85963.7.993.peg, YH61_RS07685, WP_046656318.1, YH61_RS07500, YH61_RS07505, 85963.7.1407.peg, 85963.7.30.peg, 85963.7.1276.peg